A KEGG organism pathway
Organism: Staphylococcus lugdunensis N920143 (Prokaryotes > Bacteria > Bacilli > Staphylococcus) (part 6 of 6)
The steps and any description are KEGG's general ones. This genome's genes are matched to them by orthology.

[Further reactions]
- 1,2-Diacyl-sn-glycerol <=> Phosphatidate. ATP + 1,2-Diacyl-sn-glycerol <=> ADP + Phosphatidate (R02240, EC 2.7.1.107). Catalysed by diacylglycerol kinase (ATP): SLUG_10680.
- 1,2-Diacyl-sn-glycerol <=> 3-D-Glucosyl-1,2-diacylglycerol. UDP-glucose + 1,2-Diacyl-sn-glycerol <=> UDP + 3-D-Glucosyl-1,2-diacylglycerol (R02689, EC 2.4.1.315). Catalysed by processive 1,2-diacylglycerol beta-glucosyltransferase: SLUG_18450.
- 3-D-Glucosyl-1,2-diacylglycerol <=> Diglucosyldiacylglycerol. 3-D-Glucosyl-1,2-diacylglycerol + UDP-glucose <=> Diglucosyldiacylglycerol + UDP (R04377, EC 2.4.1.315). Catalysed by processive 1,2-diacylglycerol beta-glucosyltransferase: SLUG_18450.
- Diglucosyldiacylglycerol <=> Glycerophosphoglycoglycerolipid. Phosphatidylglycerol + Diglucosyldiacylglycerol <=> 1,2-Diacyl-sn-glycerol + Glycerophosphoglycoglycerolipid (R05081, EC 2.7.8.20). Catalysed by lipoteichoic acid synthase: SLUG_20880.
- alpha-Kojibiosyldiacylglycerol <=> Glycerophosphoglycoglycerolipid. Phosphatidylglycerol + alpha-Kojibiosyldiacylglycerol <=> 1,2-Diacyl-sn-glycerol + Glycerophosphoglycoglycerolipid (R10849, EC 2.7.8.20). Catalysed by lipoteichoic acid synthase: SLUG_20880.
- N-Acetyl-D-glucosamine 6-phosphate <=> D-Glucosamine 6-phosphate. N-Acetyl-D-glucosamine 6-phosphate + H2O <=> D-Glucosamine 6-phosphate + Acetate (R02059, EC 3.5.1.25). Catalysed by N-acetylglucosamine-6-phosphate deacetylase: SLUG_02620.
- N-Acetyl-D-glucosamine 6-phosphate <=> N-Acetyl-D-mannosamine 6-phosphate (R02087, EC 5.1.3.9). Catalysed by N-acylglucosamine-6-phosphate 2-epimerase: SLUG_02650.
- N-Acetyl-D-glucosamine 6-phosphate <=> N-Acetylmuramic acid 6-phosphate. (R)-Lactate + N-Acetyl-D-glucosamine 6-phosphate <=> N-Acetylmuramic acid 6-phosphate + H2O (R08555, EC 4.2.1.126). Catalysed by N-acetylmuramic acid 6-phosphate etherase: SLUG_07140.
- Globotriaosylceramide <=> Globoside. H2O + Globoside <=> N-Acetyl-D-galactosamine + Globotriaosylceramide (R05963, EC 3.2.1.52). Catalysed by hexosaminidase: SLUG_00250.
- GM3 <=> GM2. GM2 + H2O <=> GM3 + N-Acetyl-D-galactosamine (R06004, EC 3.2.1.52). Catalysed by hexosaminidase: SLUG_00250.
- CDP-diacylglycerol <=> Phosphatidylglycerophosphate. CDP-diacylglycerol + sn-Glycerol 3-phosphate <=> CMP + Phosphatidylglycerophosphate (R01801, EC 2.7.8.5). Catalysed by CDP-diacylglycerol---glycerol-3-phosphate 3-phosphatidyltransferase: pgsA (SLUG_16130).
- Phosphatidylglycerophosphate <=> Phosphatidylglycerol. Phosphatidylglycerophosphate + H2O <=> Phosphatidylglycerol + Orthophosphate (R02029, EC 3.1.3.27). Catalysed by phosphatidylglycerophosphatase: SLUG_13140.
- Cardiolipin <=> Phosphatidylglycerol. 2 Phosphatidylglycerol <=> Cardiolipin + Glycerol (R07390, EC 2.7.8.-). Catalysed by cardiolipin synthase A/B: SLUG_09770, SLUG_15830.
- D-Glucose 6-phosphate <=> D-Glucose. ATP + D-Glucose <=> ADP + D-Glucose 6-phosphate (R00299, EC 2.7.1.2). Catalysed by glucokinase: glkA.
- D-Glucose 6-phosphate <=> D-Fructose 6-phosphate (R00771, EC 5.3.1.9). Catalysed by glucose-6-phosphate isomerase: SLUG_18890.
- D-Ornithine <=> 5-Amino-2-oxopentanoic acid. D-Ornithine + 2-Oxo acid <=> 5-Amino-2-oxopentanoic acid + D-Amino acid (R02459, EC 2.6.1.21). Catalysed by D-alanine transaminase: dat.
- Lactosylceramide sulfate <=> Gangliotriaosylceramide-II3 sulfate. Gangliotriaosylceramide-II3 sulfate + H2O <=> Lactosylceramide sulfate + N-Acetyl-D-galactosamine (R12963, EC 3.2.1.52). Catalysed by hexosaminidase: SLUG_00250.
- Glutathione <=> Cys-Gly. Glutathione + H2O <=> Cys-Gly + L-Glutamate (R00494, EC 3.4.19.13). Catalysed by gamma-glutamyltranspeptidase / glutathione hydrolase: SLUG_04630.
- Cys-Gly <=> Glycine + L-Cysteine. Cys-Gly + H2O <=> L-Cysteine + Glycine (R00899, EC 3.4.11.1). Catalysed by leucyl aminopeptidase: pepA (SLUG_19100).
- Glutathione <=> (5-L-Glutamyl)-L-amino acid. Glutathione + L-Amino acid <=> Cys-Gly + (5-L-Glutamyl)-L-amino acid (R01262, EC 2.3.2.2). Catalysed by gamma-glutamyltranspeptidase / glutathione hydrolase: SLUG_04630.
- R-S-Glutathione <=> R-S-Cysteinylglycine. R-S-Glutathione + H2O <=> R-S-Cysteinylglycine + L-Glutamate (R03916, EC 2.3.2.2). Catalysed by gamma-glutamyltranspeptidase / glutathione hydrolase: SLUG_04630.
- R-S-Cysteinylglycine <=> S-Substituted L-cysteine. R-S-Cysteinylglycine + H2O <=> S-Substituted L-cysteine + Glycine (R04951, EC 3.4.11.1). Catalysed by leucyl aminopeptidase: pepA.
- Glutathione disulfide <=> Glutathione. Hydrogen peroxide + 2 Glutathione <=> Glutathione disulfide + 2 H2O (R00274, EC 1.11.1.9). Catalysed by glutathione peroxidase: SLUG_15890.
- Nitroalkane <=> Nitrite. Ethylnitronate + Oxygen + Reduced FMN <=> Acetaldehyde + Nitrite + FMN + H2O (R00025, EC 1.13.12.16). Catalysed by nitronate monooxygenase: SLUG_19440.
- 4-Hydroxy-2-oxoglutarate <=> Glyoxylate. 4-Hydroxy-2-oxoglutarate <=> Pyruvate + Glyoxylate (R00470, EC 4.1.3.42). Catalysed by 2-dehydro-3-deoxyphosphogluconate aldolase / (4S)-4-hydroxy-2-oxoglutarate aldolase: SLUG_01320.
- L-Asparagine <=> L-Aspartate. L-Asparagine + H2O <=> L-Aspartate + Ammonia (R00485, EC 3.5.1.1). Catalysed by L-asparaginase: SLUG_14270.
- ITP <=> IMP. ITP + H2O <=> IMP + Diphosphate (R00720, EC 3.6.1.66). Catalysed by XTP/dITP diphosphohydrolase: SLUG_17270.
- ITP <=> IDP. ATP + IDP <=> ADP + ITP (R00722, EC 2.7.4.6). Catalysed by nucleoside-diphosphate kinase: ndk.
- Ethanol <=> Acetaldehyde. Ethanol + NAD+ <=> Acetaldehyde + NADH + H+ (R00754, EC 1.1.1.1). Catalysed by alcohol dehydrogenase, propanol-preferring: adhA.
- D-Sorbitol <=> D-Fructose. D-Sorbitol + NAD+ <=> D-Fructose + NADH + H+ (R00875, EC 1.1.1.14). Catalysed by L-iditol 2-dehydrogenase: SLUG_24320.
- D-Ribose <=> D-Ribose 5-phosphate. ATP + D-Ribose <=> ADP + D-Ribose 5-phosphate (R01051, EC 2.7.1.15). Catalysed by ribokinase: SLUG_02900.
- ADP-ribose <=> D-Ribose 5-phosphate. ADP-ribose + H2O <=> AMP + D-Ribose 5-phosphate (R01054, EC 3.6.1.13, 3.6.1.-). Catalysed by ADP-ribose diphosphatase: SLUG_14110.
- Butanoylphosphate <=> Butanoyl-CoA. Butanoyl-CoA + Orthophosphate <=> CoA + Butanoylphosphate (R01174, EC 2.3.1.19). Catalysed by phosphate butyryltransferase: SLUG_13930.
- O-Acetyl-L-homoserine <=> L-Homocysteine. O-Acetyl-L-homoserine + Hydrogen sulfide <=> L-Homocysteine + Acetate (R01287, EC 2.5.1.49). Catalysed by O-acetylhomoserine (thiol)-lyase: SLUG_05230.
- 2-Oxosuccinamate <=> Oxaloacetate. 2-Oxosuccinamate + H2O <=> Oxaloacetate + Ammonia (R00348, EC 3.5.1.3). Catalysed by omega-amidase: SLUG_10250.
- Acyl-[acyl-carrier protein] <=> trans-2,3-Dehydroacyl-[acyl-carrier protein]. Acyl-[acyl-carrier protein] + NADP+ <=> trans-2,3-Dehydroacyl-[acyl-carrier protein] + NADPH + H+ (R01404, EC 1.3.1.10). Catalysed by enoyl-[acyl-carrier protein] reductase I: fabI.
- Deoxycytidine <=> dCMP. ATP + Deoxycytidine <=> ADP + dCMP (R01666, EC 2.7.1.74). Catalysed by deoxyadenosine/deoxycytidine kinase: SLUG_22460.
- (R)-S-Lactoylglutathione <=> (R)-Lactate. (R)-S-Lactoylglutathione + H2O <=> Glutathione + (R)-Lactate (R01736, EC 3.1.2.6). Catalysed by hydroxyacylglutathione hydrolase: SLUG_13660.
- O-Acetyl-L-homoserine <=> L-Homoserine. Acetyl-CoA + L-Homoserine <=> CoA + O-Acetyl-L-homoserine (R01776, EC 2.3.1.31). Catalysed by homoserine O-acetyltransferase/O-succinyltransferase: SLUG_00110.
- O-Acetyl-L-homoserine <=> L-Homocysteine. O-Acetyl-L-homoserine + Thiosulfate + Thioredoxin + H+ <=> L-Homocysteine + Sulfite + Thioredoxin disulfide + Acetate (R02026). Catalysed by cystathionine gamma-synthase: SLUG_23960; O-acetylhomoserine (thiol)-lyase: SLUG_05230.
- Imidazole-4-acetaldehyde <=> Imidazole-4-acetate. Imidazole-4-acetaldehyde + NAD+ + H2O <=> Imidazole-4-acetate + NADH + H+ (R04065, EC 1.2.1.3). Catalysed by aldehyde dehydrogenase (NAD+): SLUG_04770, SLUG_09450.
- Nicotinamide-beta-riboside <=> Nicotinamide. Nicotinamide-beta-riboside + Orthophosphate <=> Nicotinamide + alpha-D-Ribose 1-phosphate (R02294, EC 2.4.2.1). Catalysed by purine-nucleoside phosphorylase: deoD2.
- Nicotinamide D-ribonucleotide <=> NAD+. ATP + Nicotinamide D-ribonucleotide <=> Diphosphate + NAD+ (R00137, EC 2.7.7.18). Catalysed by nicotinate-nucleotide adenylyltransferase: SLUG_13180.
- Deoxycytidine <=> Deoxyuridine. Deoxycytidine + H2O <=> Deoxyuridine + Ammonia (R02485, EC 3.5.4.5). Catalysed by cytidine deaminase: cdd.
- Deoxyuridine <=> dUMP. ATP + Deoxyuridine <=> ADP + dUMP (R02099, EC 2.7.1.21). Catalysed by thymidine kinase: SLUG_09480.
- Deoxyuridine <=> Uracil. Deoxyuridine + Orthophosphate <=> Uracil + 2-Deoxy-D-ribose 1-phosphate (R02484, EC 2.4.2.2, 2.4.2.1). Catalysed by pyrimidine-nucleoside phosphorylase: pyn; purine-nucleoside phosphorylase: deoD2.
- beta-D-Fructose 6-phosphate <=> alpha-D-Glucose 6-phosphate. alpha-D-Glucose 6-phosphate <=> beta-D-Fructose 6-phosphate (R02740, EC 5.3.1.9). Catalysed by glucose-6-phosphate isomerase: SLUG_18890.
- 2-Deoxy-D-ribose 1-phosphate <=> 2-Deoxy-D-ribose 5-phosphate (R02749, EC 5.4.2.7). Catalysed by phosphopentomutase: drm.
- 2-Deoxy-D-ribose 5-phosphate <=> D-Glyceraldehyde 3-phosphate. 2-Deoxy-D-ribose 5-phosphate <=> D-Glyceraldehyde 3-phosphate + Acetaldehyde (R01066, EC 4.1.2.4). Catalysed by deoxyribose-phosphate aldolase: deoC1 (SLUG_09270).
- 2-Deoxy-D-ribose 5-phosphate <=> Deoxyribose. 2-Deoxy-D-ribose 5-phosphate + ADP <=> Deoxyribose + ATP (R02750, EC 2.7.1.15). Catalysed by ribokinase: SLUG_02900.
- 3-Oxoacyl-[acyl-carrier protein] <=> (3R)-3-Hydroxyacyl-[acyl-carrier protein]. (3R)-3-Hydroxyacyl-[acyl-carrier protein] + NADP+ <=> 3-Oxoacyl-[acyl-carrier protein] + NADPH + H+ (R02767, EC 1.1.1.100). Catalysed by 3-oxoacyl-[acyl-carrier protein] reductase: SLUG_02150, SLUG_02180, SLUG_03460, SLUG_16160, fabG.
- (3R)-3-Hydroxyacyl-[acyl-carrier protein] <=> trans-2,3-Dehydroacyl-[acyl-carrier protein]. (3R)-3-Hydroxyacyl-[acyl-carrier protein] <=> trans-2,3-Dehydroacyl-[acyl-carrier protein] + H2O (R10208, EC 4.2.1.59). Catalysed by 3-hydroxyacyl-[acyl-carrier-protein] dehydratase: fabZ.
- UDP-N-acetylmuramoyl-L-alanine <=> UDP-N-acetylmuramoyl-L-alanyl-D-glutamate. ATP + UDP-N-acetylmuramoyl-L-alanine + D-Glutamate <=> ADP + Orthophosphate + UDP-N-acetylmuramoyl-L-alanyl-D-glutamate (R02783, EC 6.3.2.9). Catalysed by UDP-N-acetylmuramoylalanine--D-glutamate ligase: murD (SLUG_17170).
- UDP-N-acetylmuramoyl-L-alanyl-D-glutamate <=> UDP-N-acetylmuramoyl-L-alanyl-gamma-D-glutamyl-L-lysine. ATP + UDP-N-acetylmuramoyl-L-alanyl-D-glutamate + L-Lysine <=> ADP + Orthophosphate + UDP-N-acetylmuramoyl-L-alanyl-gamma-D-glutamyl-L-lysine (R02786, EC 6.3.2.7). Catalysed by UDP-N-acetylmuramoyl-L-alanyl-D-glutamate-L-lysine ligase: murE (SLUG_18440).
- UDP-N-acetylmuramoyl-L-alanyl-gamma-D-glutamyl-L-lysine <=> UDPMurNAc(oyl-L-Ala-D-gamma-Glu-L-Lys-D-Ala-D-Ala). ATP + UDP-N-acetylmuramoyl-L-alanyl-gamma-D-glutamyl-L-lysine + D-Alanyl-D-alanine <=> ADP + Orthophosphate + UDPMurNAc(oyl-L-Ala-D-gamma-Glu-L-Lys-D-Ala-D-Ala) (R04573, EC 6.3.2.10). Catalysed by UDP-N-acetylmuramoyl-tripeptide--D-alanyl-D-alanine ligase: SLUG_09830.
- UDPMurNAc(oyl-L-Ala-D-gamma-Glu-L-Lys-D-Ala-D-Ala) <=> MurAc(oyl-L-Ala-D-gamma-Glu-L-Lys-D-Ala-D-Ala)-diphospho-undecaprenol. UDPMurNAc(oyl-L-Ala-D-gamma-Glu-L-Lys-D-Ala-D-Ala) + di-trans,poly-cis-Undecaprenyl phosphate <=> UMP + MurAc(oyl-L-Ala-D-gamma-Glu-L-Lys-D-Ala-D-Ala)-diphospho-undecaprenol (R05629, EC 2.7.8.13). Catalysed by phospho-N-acetylmuramoyl-pentapeptide-transferase: mraY.
- MurAc(oyl-L-Ala-D-gamma-Glu-L-Lys-D-Ala-D-Ala)-diphospho-undecaprenol <=> Undecaprenyl-diphospho-N-acetylmuramoyl-(N-acetylglucosamine)-L-alanyl-gamma-D-glutamyl-L-lysyl-D-alanyl-D-alanine. MurAc(oyl-L-Ala-D-gamma-Glu-L-Lys-D-Ala-D-Ala)-diphospho-undecaprenol + UDP-N-acetyl-alpha-D-glucosamine <=> Undecaprenyl-diphospho-N-acetylmuramoyl-(N-acetylglucosamine)-L-alanyl-gamma-D-glutamyl-L-lysyl-D-alanyl-D-alanine + UDP (R05662, EC 2.4.1.227). Catalysed by UDP-N-acetylglucosamine--N-acetylmuramyl-(pentapeptide) pyrophosphoryl-undecaprenol N-acetylglucosamine transferase: murG.
- Undecaprenyl-diphospho-N-acetylmuramoyl-(N-acetylglucosamine)-L-alanyl-gamma-D-glutamyl-L-lysyl-D-alanyl-D-alanine <=> Undecaprenyl-diphospho-N-acetylmuramoyl-(N-acetylglucosamine)-L-alanyl-D-isoglutaminyl-L-lysyl-D-alanyl-D-alanine. ATP + Undecaprenyl-diphospho-N-acetylmuramoyl-(N-acetylglucosamine)-L-alanyl-gamma-D-glutamyl-L-lysyl-D-alanyl-D-alanine + Ammonia <=> ADP + Orthophosphate + Undecaprenyl-diphospho-N-acetylmuramoyl-(N-acetylglucosamine)-L-alanyl-D-isoglutaminyl-L-lysyl-D-alanyl-D-alanine (R05030, EC 6.3.5.13). Catalysed by lipid II isoglutaminyl synthase (glutamine-hydrolysing): SLUG_10760; lipid II isoglutaminyl synthase (glutamine-hydrolysing): SLUG_10750.
- Undecaprenyl-diphospho-N-acetylmuramoyl-(N-acetylglucosamine)-L-alanyl-D-isoglutaminyl-L-lysyl-D-alanyl-D-alanine <=> Undecaprenyl-diphospho-N-acetylmuramoyl-(N-acetylglucosamine)-L-alanyl-D-isoglutaminyl-L-lysyl-(glycyl)-D-alanyl-D-alanine. Glycyl-tRNA(Gly) + Undecaprenyl-diphospho-N-acetylmuramoyl-(N-acetylglucosamine)-L-alanyl-D-isoglutaminyl-L-lysyl-D-alanyl-D-alanine <=> tRNA(Gly) + Undecaprenyl-diphospho-N-acetylmuramoyl-(N-acetylglucosamine)-L-alanyl-D-isoglutaminyl-L-lysyl-(glycyl)-D-alanyl-D-alanine (R08776, EC 2.3.2.16). Catalysed by peptidoglycan pentaglycine glycine transferase (the first glycine): fmhB (SLUG_07600).
- Undecaprenyl-diphospho-N-acetylmuramoyl-(N-acetylglucosamine)-L-alanyl-D-isoglutaminyl-L-lysyl-(glycyl)-D-alanyl-D-alanine <=> Undecaprenyl-diphospho-N-acetylmuramoyl-(N-acetylglucosamine)-L-alanyl-D-isoglutaminyl-L-lysyl-(glycyl)3-D-alanyl-D-alanine. 2 Glycyl-tRNA(Gly) + Undecaprenyl-diphospho-N-acetylmuramoyl-(N-acetylglucosamine)-L-alanyl-D-isoglutaminyl-L-lysyl-(glycyl)-D-alanyl-D-alanine <=> 2 tRNA(Gly) + Undecaprenyl-diphospho-N-acetylmuramoyl-(N-acetylglucosamine)-L-alanyl-D-isoglutaminyl-L-lysyl-(glycyl)3-D-alanyl-D-alanine (R08777, EC 2.3.2.17). Catalysed by peptidoglycan pentaglycine glycine transferase (the second and third glycine): femA (SLUG_14700).
- Undecaprenyl-diphospho-N-acetylmuramoyl-(N-acetylglucosamine)-L-alanyl-D-isoglutaminyl-L-lysyl-(glycyl)3-D-alanyl-D-alanine <=> Undecaprenyl-diphospho-N-acetylmuramoyl-(N-acetylglucosamine)-L-alanyl-D-isoglutaminyl-L-lysyl-(glycyl)5-D-alanyl-D-alanine. 2 Glycyl-tRNA(Gly) + Undecaprenyl-diphospho-N-acetylmuramoyl-(N-acetylglucosamine)-L-alanyl-D-isoglutaminyl-L-lysyl-(glycyl)3-D-alanyl-D-alanine <=> 2 tRNA(Gly) + Undecaprenyl-diphospho-N-acetylmuramoyl-(N-acetylglucosamine)-L-alanyl-D-isoglutaminyl-L-lysyl-(glycyl)5-D-alanyl-D-alanine (R08778, EC 2.3.2.18). Catalysed by peptidoglycan pentaglycine glycine transferase (the fourth and fifth glycine): femB (SLUG_14710).
- Undecaprenyl-diphospho-N-acetylmuramoyl-(N-acetylglucosamine)-L-alanyl-gamma-D-glutamyl-L-lysyl-(L-alanyl)-D-alanyl-D-alanine <=> Undecaprenyl-diphospho-N-acetylmuramoyl-(N-acetylglucosamine)-L-alanyl-gamma-D-glutamyl-L-lysyl-(L-alanyl-L-alanyl)-D-alanyl-D-alanine. L-Alanyl-tRNA + Undecaprenyl-diphospho-N-acetylmuramoyl-(N-acetylglucosamine)-L-alanyl-gamma-D-glutamyl-L-lysyl-(L-alanyl)-D-alanyl-D-alanine <=> tRNA(Ala) + Undecaprenyl-diphospho-N-acetylmuramoyl-(N-acetylglucosamine)-L-alanyl-gamma-D-glutamyl-L-lysyl-(L-alanyl-L-alanyl)-D-alanyl-D-alanine (R08780, EC 2.3.2.-). Catalysed by alanine adding enzyme: epr (SLUG_16500).
- XTP <=> Xanthosine 5'-phosphate. XTP + H2O <=> Xanthosine 5'-phosphate + Diphosphate (R02720, EC 3.6.1.66). Catalysed by XTP/dITP diphosphohydrolase: SLUG_17270.
- Pantetheine <=> Pantetheine 4'-phosphate. ATP + Pantetheine <=> ADP + Pantetheine 4'-phosphate (R02971, EC 2.7.1.33). Catalysed by type II pantothenate kinase: SLUG_09370.
- 3-Mercaptolactate <=> Mercaptopyruvate. 3-Mercaptolactate + NAD+ <=> Mercaptopyruvate + NADH + H+ (R03104, EC 1.1.1.27). Catalysed by L-lactate dehydrogenase: ldh2, SLUG_04550.
- UDP-N-acetylmuramoyl-L-alanine <=> UDP-N-acetylmuramate. ATP + UDP-N-acetylmuramate + L-Alanine <=> ADP + Orthophosphate + UDP-N-acetylmuramoyl-L-alanine (R03193, EC 6.3.2.8). Catalysed by UDP-N-acetylmuramate--alanine ligase: murC (SLUG_11880).
- O-Acetyl-L-homoserine <=> L-Cystathionine. O-Acetyl-L-homoserine + L-Cysteine <=> L-Cystathionine + Acetate (R03217, EC 2.5.1.48). Catalysed by cystathionine gamma-synthase: SLUG_23960.
- 4-Trimethylammoniobutanal <=> 4-Trimethylammoniobutanoate. 4-Trimethylammoniobutanal + NAD+ + H2O <=> 4-Trimethylammoniobutanoate + NADH + H+ (R03283, EC 1.2.1.3). Catalysed by aldehyde dehydrogenase (NAD+): SLUG_04770, SLUG_09450.
- 2',3'-Cyclic AMP <=> 3'-AMP. 2',3'-Cyclic AMP + H2O <=> 3'-AMP (R03537, EC 3.1.4.16). Catalysed by 2',3'-cyclic-nucleotide 2'-phosphodiesterase / 3'-nucleotidase: SLUG_05290; 2',3'-cyclic-nucleotide 2'-phosphodiesterase: SLUG_16080.
- 3'-AMP <=> Adenosine. 3'-AMP + H2O <=> Adenosine + Orthophosphate (R01562, EC 3.1.3.6). Catalysed by 2',3'-cyclic-nucleotide 2'-phosphodiesterase / 3'-nucleotidase: SLUG_05290.
- 2',3'-Cyclic UMP <=> 3'-UMP. 2',3'-Cyclic UMP + H2O <=> 3'-UMP (R03538, EC 3.1.4.16). Catalysed by 2',3'-cyclic-nucleotide 2'-phosphodiesterase / 3'-nucleotidase: SLUG_05290; 2',3'-cyclic-nucleotide 2'-phosphodiesterase: SLUG_16080.
- 3'-UMP <=> Uridine. 3'-UMP + H2O <=> Uridine + Orthophosphate (R01877, EC 3.1.3.6). Catalysed by 2',3'-cyclic-nucleotide 2'-phosphodiesterase / 3'-nucleotidase: SLUG_05290.
- Carbamate <=> Carbamoyl phosphate. ATP + Carbamate <=> ADP + Carbamoyl phosphate (R01395, EC 6.3.5.5). Catalysed by carbamoyl-phosphate synthase large subunit: pyrAB; carbamoyl-phosphate synthase small subunit: pyrAA.
- L-Selenocysteine <=> L-Alanine + Hydrogen selenide. L-Selenocysteine + Reduced acceptor <=> Hydrogen selenide + L-Alanine + Acceptor (R03599, EC 4.4.1.16). Catalysed by cysteine desulfurase / selenocysteine lyase: csdB (SLUG_19770).
- Phylloquinone <=> Phylloquinol. Phylloquinone + NADH + H+ <=> Phylloquinol + NAD+ (R03816, EC 1.6.5.2). Catalysed by NAD(P)H dehydrogenase (quinone): SLUG_01350.
- Glutaminyl-tRNA <=> L-Glutamyl-tRNA(Gln). Glutaminyl-tRNA + L-Glutamate + Orthophosphate + ADP <=> L-Glutamyl-tRNA(Gln) + L-Glutamine + ATP + H2O (R03905, EC 6.3.5.7). Catalysed by aspartyl-tRNA(Asn)/glutamyl-tRNA(Gln) amidotransferase subunit A: gatA (SLUG_10660); aspartyl-tRNA(Asn)/glutamyl-tRNA(Gln) amidotransferase subunit B: gatB (SLUG_10670); aspartyl-tRNA(Asn)/glutamyl-tRNA(Gln) amidotransferase subunit C: gatC (SLUG_10650).
- L-Glutamyl-tRNA(Gln) <=> L-Glutamate. ATP + L-Glutamate + tRNA(Gln) <=> AMP + Diphosphate + L-Glutamyl-tRNA(Gln) (R03651, EC 6.1.1.24). Catalysed by nondiscriminating glutamyl-tRNA synthetase: gltX.
- 2',3'-Cyclic CMP <=> 3'-CMP. 2',3'-Cyclic CMP + H2O <=> 3'-CMP (R03929, EC 3.1.4.16). Catalysed by 2',3'-cyclic-nucleotide 2'-phosphodiesterase / 3'-nucleotidase: SLUG_05290; 2',3'-cyclic-nucleotide 2'-phosphodiesterase: SLUG_16080.
- 3'-CMP <=> Cytidine. 3'-CMP + H2O <=> Cytidine + Orthophosphate (R02370, EC 3.1.3.6). Catalysed by 2',3'-cyclic-nucleotide 2'-phosphodiesterase / 3'-nucleotidase: SLUG_05290.
- Globoside <=> alpha-D-Galactosyl-(1->4)-beta-D-galactosyl-(1->4)-beta-D-glucosyl-(1<->1)-ceramide. alpha-D-Galactosyl-(1->4)-beta-D-galactosyl-(1->4)-beta-D-glucosyl-(1<->1)-ceramide + N-Acetyl-D-galactosamine <=> Globoside + H2O (R04184, EC 3.2.1.52). Catalysed by hexosaminidase: SLUG_00250.
- O-1-Alk-1-enyl-2-acyl-sn-glycero-3-phosphoethanolamine <=> 1-Alkenyl-2-acylglycerol. O-1-Alk-1-enyl-2-acyl-sn-glycero-3-phosphoethanolamine + H2O <=> 1-Alkenyl-2-acylglycerol + Ethanolamine phosphate (R07381, EC 3.1.4.3). Catalysed by phospholipase C: hlb.
- N-Acetyl-D-galactosaminyl-(N-acetylneuraminyl)-D-galactosyl-D-glucosylceramide <=> GM3. N-Acetyl-D-galactosaminyl-(N-acetylneuraminyl)-D-galactosyl-D-glucosylceramide + H2O <=> GM3 + N-Acetyl-D-galactosamine (R04586, EC 3.2.1.52). Catalysed by hexosaminidase: SLUG_00250.
- 5-Hydroxyindoleacetaldehyde <=> 5-Hydroxyindoleacetate. 5-Hydroxyindoleacetaldehyde + NAD+ + H2O <=> 5-Hydroxyindoleacetate + H+ + NADH (R04903, EC 1.2.1.3). Catalysed by aldehyde dehydrogenase (NAD+): SLUG_04770, SLUG_09450.
- L-Selenocysteine <=> L-Selenocystathionine. O-Phosphorylhomoserine + L-Selenocysteine <=> L-Selenocystathionine + Orthophosphate (R04944, EC 2.5.1.48). Catalysed by cystathionine gamma-synthase: SLUG_23960.
- L-Selenocystathionine <=> Selenohomocysteine. L-Selenocystathionine + H2O <=> Selenohomocysteine + Ammonia + Pyruvate (R04941, EC 4.4.1.13). Catalysed by cysteine-S-conjugate beta-lyase: SLUG_23970; cysteine-S-conjugate beta-lyase: SLUG_02260.
- Selenohomocysteine <=> L-Selenomethionine. Selenohomocysteine + 5-Methyltetrahydropteroyltri-L-glutamate <=> L-Selenomethionine + Tetrahydropteroyltri-L-glutamate (R09365, EC 2.1.1.13, 2.1.1.14). Catalysed by 5-methyltetrahydropteroyltriglutamate--homocysteine methyltransferase: metE; methionine synthase / methylenetetrahydrofolate reductase (NADH): SLUG_23980.
- L-Selenomethionine <=> Selenomethionyl-tRNA(Met). ATP + L-Selenomethionine + tRNA(Met) <=> AMP + Diphosphate + Selenomethionyl-tRNA(Met) (R04773, EC 6.1.1.10). Catalysed by methionyl-tRNA synthetase: metG (SLUG_23180).
- L-Selenocysteine <=> L-Selenocystathionine. O-Succinyl-L-homoserine + L-Selenocysteine <=> L-Selenocystathionine + Succinate (R04946, EC 2.5.1.48). Catalysed by cystathionine gamma-synthase: SLUG_23960.
- GA2 <=> Lactosylceramide. GA2 + H2O <=> Lactosylceramide + N-Acetyl-D-galactosamine (R03492, EC 3.2.1.52). Catalysed by hexosaminidase: SLUG_00250.
- 2',3'-Cyclic GMP <=> Guanosine 3'-phosphate. 2',3'-Cyclic GMP + H2O <=> Guanosine 3'-phosphate (R05135, EC 3.1.4.16). Catalysed by 2',3'-cyclic-nucleotide 2'-phosphodiesterase / 3'-nucleotidase: SLUG_05290; 2',3'-cyclic-nucleotide 2'-phosphodiesterase: SLUG_16080.
- Guanosine 3'-phosphate <=> Guanosine. Guanosine 3'-phosphate + H2O <=> Guanosine + Orthophosphate (R02148, EC 3.1.3.6). Catalysed by 2',3'-cyclic-nucleotide 2'-phosphodiesterase / 3'-nucleotidase: SLUG_05290.
- trans-3-Chloroacrylic acid <=> trans-3-Chloroallyl aldehyde. trans-3-Chloroallyl aldehyde + H2O <=> trans-3-Chloroacrylic acid + 2 H+ (R05237, EC 1.2.1.3). Catalysed by aldehyde dehydrogenase (NAD+): SLUG_04770, SLUG_09450.
- trans-3-Chloroallyl aldehyde <=> trans-3-Chloro-2-propene-1-ol. trans-3-Chloro-2-propene-1-ol + NAD+ <=> trans-3-Chloroallyl aldehyde + NADH + H+ (R05233, EC 1.1.1.1). Catalysed by alcohol dehydrogenase, propanol-preferring: adhA.
- cis-3-Chloroacrylic acid <=> cis-3-Chloroallyl aldehyde. cis-3-Chloroallyl aldehyde + H2O <=> cis-3-Chloroacrylic acid + 2 H+ (R05238, EC 1.2.1.3). Catalysed by aldehyde dehydrogenase (NAD+): SLUG_04770, SLUG_09450.
- cis-3-Chloroallyl aldehyde <=> cis-3-Chloro-2-propene-1-ol. cis-3-Chloro-2-propene-1-ol + NAD+ <=> cis-3-Chloroallyl aldehyde + NADH + H+ (R05234, EC 1.1.1.1). Catalysed by alcohol dehydrogenase, propanol-preferring: adhA.
- Chloroacetic acid <=> Chloroacetaldehyde. Chloroacetaldehyde + NAD+ + H2O <=> Chloroacetic acid + NADH + H+ (R05286, EC 1.2.1.3). Catalysed by aldehyde dehydrogenase (NAD+): SLUG_04770, SLUG_09450.
- 4-Chlorocatechol <=> 5-Chloro-2-hydroxymuconic semialdehyde. 4-Chlorocatechol + Oxygen <=> 5-Chloro-2-hydroxymuconic semialdehyde (R05406, EC 1.13.11.2). Catalysed by catechol 2,3-dioxygenase: SLUG_04780, SLUG_17060.
- L-Allothreonine <=> Glycine. L-Allothreonine <=> Glycine + Acetaldehyde (R06171, EC 4.1.2.48). Catalysed by threonine aldolase: SLUG_15840.
- (R)-Lipoate <=> Lipoyl-AMP. ATP + (R)-Lipoate <=> Diphosphate + Lipoyl-AMP (R07770, EC 6.3.1.20). Catalysed by lipoate---protein ligase: SLUG_02530, SLUG_18350.
- Propan-2-ol <=> Acetone. Propan-2-ol + NAD+ <=> Acetone + NADH + H+ (R10703, EC 1.1.1.-). Catalysed by alcohol dehydrogenase: SLUG_04510.
- (S)-2-Aminobutanoate <=> 2-Oxobutanoate. (S)-2-Aminobutanoate + 2-Oxoglutarate <=> 2-Oxobutanoate + L-Glutamate (R10991, EC 2.6.1.42). Catalysed by branched-chain amino acid aminotransferase: SLUG_22510.
- (R)-Lipoate <=> Enzyme N6-(lipoyl)lysine. ATP + (R)-Lipoate + [Lipoyl-carrier protein]-L-lysine <=> Protein N6-(lipoyl)lysine + AMP + Diphosphate (R11143, EC 6.3.1.20). Catalysed by lipoate---protein ligase: SLUG_02530, SLUG_18350.
- Acyl-[acyl-carrier protein] <=> Acyl phosphate. Acyl-[acyl-carrier protein] + Orthophosphate <=> Acyl phosphate + Acyl-carrier protein (R12240, EC 2.3.1.274). Catalysed by phosphate acyltransferase: SLUG_16740.
- (R)-Lipoate <=> Lipoylprotein. ATP + (R)-Lipoate + Glycine cleavage system H <=> Lipoylprotein + AMP + Diphosphate (R12433, EC 6.3.1.20). Catalysed by lipoate---protein ligase: SLUG_02530, SLUG_18350.
- Dihydrolipoate <=> Dihydrolipoyl-AMP. ATP + Dihydrolipoate <=> Dihydrolipoyl-AMP + Diphosphate (R12434). Catalysed by lipoate---protein ligase: SLUG_02530, SLUG_18350.
- Acyl-[acyl-carrier protein] + Malonyl-[acyl-carrier protein] <=> 3-Oxoacyl-[acyl-carrier protein] + CO2 + Acyl-carrier protein (R02768, EC 2.3.1.179). Catalysed by 3-oxoacyl-[acyl-carrier-protein] synthase II: fabF.

[Other genes on the map]
- atpB (SLUG_09570): ATP synthase subunit a [K02108]
- atpF (SLUG_09590): putative ATP synthase subunit b [K02109]
- atpE (SLUG_09580): ATP synthase subunit c [K02110]
- atpA (SLUG_09610): ATP synthase alpha chain [K02111; EC 7.1.2.2, 7.2.2.1]
- atpD (SLUG_09630): ATP synthase beta chain [K02112; EC 7.1.2.2, 7.2.2.1]
- atpH (SLUG_09600): putative ATP synthase delta chain [K02113]
- atpC (SLUG_09640): ATP synthase epsilon chain [K02114]
- atpG (SLUG_09620): ATP synthase gamma chain [K02115]
- SLUG_02640: putative glucosamine-6-phosphate isomerase [K02564; EC 3.5.99.6]
- SLUG_19110: putative pyridine nucleotide-disulphide oxidoreductase [K03885; EC 1.6.5.9]
- SLUG_10940: putative transglycosylase [K04478; EC 2.4.99.28]
- pbp2 (SLUG_14530): penicillin-binding protein 2 [K05366; EC 2.4.99.28, 3.4.16.4]
- SLUG_01640: D-ala-D-ala-carboxypeptidase family protein [K07258; EC 3.4.16.4]
- pbp4 (SLUG_21560): penicillin-binding protein 4 [K07258; EC 3.4.16.4]
- SLUG_04220: putative aminotransferase [K08969; EC 2.6.1.117]
- SLUG_11990: putative transglycosylase [K12551; EC 2.4.99.28]
- pbpA (SLUG_17190): penicillin-binding protein 1 [K12552; EC 3.4.-.-]
- pbpF (SLUG_13590): penicillin-binding protein PBP2B [K12553; EC 3.4.-.-]
- saeQ (SLUG_01190): thiosulfate dehydrogenase (quinone) large subunit [K16937; EC 1.8.5.2]
- SLUG_18840: fumarylacetoacetate (FAA) hydrolase family protein [K29029; EC 5.3.2.2]

The pathway described above: Metabolic pathways - Staphylococcus lugdunensis N920143
KEGG pathway sln01100

[Modules complete in this genome]
- Valine/isoleucine biosynthesis, pyruvate => valine / 2-oxobutanoate => isoleucine (M00019)
- Cysteine biosynthesis, serine => cysteine (M00021)
- Shikimate pathway, phosphoenolpyruvate + erythrose-4P => chorismate (M00022)
- Tryptophan biosynthesis, chorismate => tryptophan (M00023)
- Riboflavin biosynthesis, plants and bacteria, GTP => riboflavin/FMN/FAD (M00125)
- Tetrahydrofolate biosynthesis, GTP => THF (M00126)
- C10-C20 isoprenoid biosynthesis, bacteria (M00364)
- De novo purine biosynthesis, PRPP + glutamine => IMP (M00048)
- Adenine ribonucleotide biosynthesis, IMP => ADP,ATP (M00049)
- Guanine ribonucleotide biosynthesis, IMP => GDP,GTP (M00050)
- Pyrimidine ribonucleotide biosynthesis, UMP => UDP/UTP,CDP/CTP (M00052)
- Deoxyribonucleotide biosynthesis, ADP/GDP/CDP/UDP => dATP/dGTP/dCTP/dUTP (M00053)
- beta-Oxidation, acyl-CoA synthesis (M00086)
- C1-unit interconversion, prokaryotes (M00140)
- Formaldehyde assimilation, ribulose monophosphate pathway (M00345)
- Citrate cycle, first carbon oxidation, oxaloacetate => 2-oxoglutarate (M00010)
- Citrate cycle, second carbon oxidation, 2-oxoglutarate => oxaloacetate (M00011)
- Glycolysis, core module involving three-carbon compounds (M00002)
- Gluconeogenesis, oxaloacetate => fructose-6P (M00003)
- Pentose phosphate pathway (Pentose phosphate cycle) (M00004)
- PRPP biosynthesis, ribose-5P => PRPP (M00005)
- Pentose phosphate pathway, oxidative phase, glucose-6P => ribulose-5P (M00006)
- Glycolysis (Embden-Meyerhof pathway), glucose => pyruvate (M00001)
- Menaquinone biosynthesis, chorismate (+ polyprenyl-PP) => menaquinol (M00116)
- Pentose phosphate pathway, non-oxidative phase, fructose-6P => ribose-5P (M00007)
- Citrate cycle (TCA cycle, Krebs cycle) (M00009)
- Methionine biosynthesis, aspartate => homoserine => methionine (M00017)
- Threonine biosynthesis, aspartate => homoserine => threonine (M00018)
- Coenzyme A biosynthesis, pantothenate => CoA (M00120)
- Assimilatory sulfate reduction, sulfate => H2S (M00176)
- UDP-Glc biosynthesis, Glc => UDP-Glc (M00549)
- Betaine biosynthesis, choline => betaine (M00555)
- Glycine cleavage system (M00621)
- Cytochrome aa3-600 menaquinol oxidase (M00416)
- Isoleucine biosynthesis, threonine => 2-oxobutanoate => isoleucine (M00570)
- F-type ATPase, prokaryotes and chloroplasts (M00157)
- Phosphate acetyltransferase-acetate kinase pathway, acetyl-CoA => acetate (M00579)
- Pentose phosphate pathway, archaea, fructose-6P => ribose-5P (M00580)
- Leucine biosynthesis, 2-oxoisovalerate => 2-oxoisocaproate (M00432)
- Fatty acid biosynthesis, initiation (M00082)
- Fatty acid biosynthesis, elongation (M00083)
- Pyruvate oxidation, pyruvate => acetyl-CoA (M00307)
- Lipoic acid biosynthesis, animals and bacteria, octanoyl-ACP => dihydrolipoyl-H => dihydrolipoyl-E2 (M00883)
- Molybdenum cofactor biosynthesis, GTP => molybdenum cofactor (M00880)
- Pyrimidine deoxyribonucleotide biosynthesis, UDP => dTTP (M00938)
- UDP-L-FucNAc biosynthesis, UDP-GlcNAc => UDP-L-FucNAc (M00923)
- Proline degradation, proline => glutamate (M00970)
- Heme biosynthesis, bacteria, glutamyl-tRNA => coproporphyrin III => heme (M00926)
- UDP-GlcNAc biosynthesis, prokaryotes, Fru-6P => UDP-GlcNAc (M00909)
- Pyridoxal phosphate biosynthesis, R5P + glyceraldehyde-3P + glutamine => pyridoxal-P (M00916)
- Thiamine salvage pathway, HMP/HET => TMP (M00899)
- UDP-MurNAc biosynthesis, Fru-6P => UDP-MurNAc (M00995)
- PreQ1 biosynthesis, GTP => 7-Aminomethyl-7-deazaguanine (M00988)
- UDP-ManNAcA biosynthesis, UDP-GlcNAc => UDP-ManNAcA (M01014)
- Staphyloxanthin biosynthesis, bacteria, farnesyl-PP => staphyloxanthin (M01038)

[Related pathways]
- Glycolysis / Gluconeogenesis; Citrate cycle (TCA cycle); Pentose phosphate pathway; Pentose and glucuronate interconversions; Fructose and mannose metabolism; Galactose metabolism; Ascorbate and aldarate metabolism; Fatty acid biosynthesis; Fatty acid degradation; Ubiquinone and other terpenoid-quinone biosynthesis; Oxidative phosphorylation; Arginine biosynthesis; Purine metabolism; Pyrimidine metabolism; Alanine, aspartate and glutamate metabolism; Glycine, serine and threonine metabolism; Monobactam biosynthesis; Cysteine and methionine metabolism; Valine, leucine and isoleucine degradation; Valine, leucine and isoleucine biosynthesis; Lysine biosynthesis; Lysine degradation; Arginine and proline metabolism; Histidine metabolism; Tyrosine metabolism; Phenylalanine metabolism; Benzoate degradation; Tryptophan metabolism; Phenylalanine, tyrosine and tryptophan biosynthesis; Novobiocin biosynthesis; beta-Alanine metabolism; Taurine and hypotaurine metabolism; Selenocompound metabolism; Cyanoamino acid metabolism; D-Amino acid metabolism; Glutathione metabolism; Starch and sucrose metabolism; Other glycan degradation; Amino sugar and nucleotide sugar metabolism; Streptomycin biosynthesis; O-Antigen nucleotide sugar biosynthesis; O-Antigen repeat unit biosynthesis; Exopolysaccharide biosynthesis; Peptidoglycan biosynthesis; Teichoic acid biosynthesis; Glycerolipid metabolism; Inositol phosphate metabolism; Glycerophospholipid metabolism; Sphingolipid metabolism; Pyruvate metabolism; Dioxin degradation; Xylene degradation; Chloroalkane and chloroalkene degradation; Naphthalene degradation; Glyoxylate and dicarboxylate metabolism; Propanoate metabolism; Butanoate metabolism; C5-Branched dibasic acid metabolism; One carbon pool by folate; Methane metabolism; Carbon fixation by Calvin cycle; Other carbon fixation pathways; Thiamine metabolism; Riboflavin metabolism; Vitamin B6 metabolism; Nicotinate and nicotinamide metabolism; Pantothenate and CoA biosynthesis; Biotin metabolism; Lipoic acid metabolism; Folate biosynthesis; Porphyrin metabolism; Terpenoid backbone biosynthesis; Carotenoid biosynthesis; Nitrogen metabolism; Sulfur metabolism; Biosynthesis of various other secondary metabolites; Biosynthesis of various plant secondary metabolites; Biosynthesis of siderophore group nonribosomal peptides
